Membrane Lipid Metabolism in an organism or community that the file does not name
Subsystem of SRR9205657.asm1 (Gibbons-Lab/2021_microbiome_course_data), a genome-scale metabolic model of an organism or community that the file does not name. It holds 29 reactions and 15 genes.
The model file names no subsystems; reactions are grouped by the subsystem or pathway that their identifiers have in BiGG, VMH, KEGG or MetaCyc, so a group may be only a fragment of its pathway.

1. Acyl-CoA dehydrogenase (hexanoyl-CoA) (ACOAD2f), EC 1.3.99.3
   FAD + Hexanoyl-CoA (n-C6:0CoA) <=> FADH2 + Trans-Hex-2-enoyl-CoA  (cytosol)
   Genes: k141_49_33
   MetaNetX MNXR95303

2. 3-hydroxyacyl-CoA dehydratase (3-hydroxyhexanoyl-CoA) (ECOAH2), EC 4.2.1.17, 4.2.1.74
   (S)-3-Hydroxyhexanoyl-CoA <=> H2O + Trans-Hex-2-enoyl-CoA  (cytosol)
   Genes: k141_106_24
   Rhea 30547, 30548; KEGG R04749; MetaNetX MNXR97886

3. Acyl-CoA dehydrogenase (octanoyl-CoA) (ACOAD3f), EC 1.3.3.6, 1.3.8.7, 1.3.8.8, 1.3.99.-, 1.3.99.3
   FAD + Octanoyl-CoA (n-C8:0CoA) <=> FADH2 + Trans-Oct-2-enoyl-CoA  (cytosol)
   Genes: k141_49_33
   Rhea 30943, 30944; KEGG R03777; MetaNetX MNXR95304

4. 3-hydroxyacyl-CoA dehydratase (3-hydroxyoctanoyl-CoA) (ECOAH3), EC 4.2.1.17, 4.2.1.74
   (S)-3-Hydroxyoctanoyl-CoA <=> H2O + Trans-Oct-2-enoyl-CoA  (cytosol)
   Genes: k141_106_24
   Rhea 31199, 31200; KEGG R04746; MetaNetX MNXR97888

5. Acyl-CoA dehydrogenase (decanoyl-CoA) (ACOAD4f), EC 1.3.99.3
   Decanoyl-CoA (n-C10:0CoA) + FAD <=> Trans-Dec-2-enoyl-CoA + FADH2  (cytosol)
   Genes: k141_49_33
   MetaNetX MNXR95298

6. 3-hydroxyacyl-CoA dehydratase (3-hydroxydecanoyl-CoA) (ECOAH4), EC 4.2.1.17, 4.2.1.74
   (S)-3-Hydroxydecanoyl-CoA <=> Trans-Dec-2-enoyl-CoA + H2O  (cytosol)
   Genes: k141_106_24
   Rhea 31191, 31192; KEGG R04744; MetaNetX MNXR97889

7. Acyl-CoA dehydrogenase (dodecanoyl-CoA) (ACOAD5f), EC 1.3.3.6, 1.3.8.7, 1.3.8.8, 1.3.99.-, 1.3.99.3
   Dodecanoyl-CoA (n-C12:0CoA) + FAD <=> Trans-Dodec-2-enoyl-CoA + FADH2  (cytosol)
   Genes: k141_49_33
   Rhea 31039, 31040; KEGG R03857; MetaNetX MNXR95299

8. 3-hydroxyacyl-CoA dehydratase (3-hydroxydodecanoyl-CoA) (ECOAH5), EC 4.2.1.17, 4.2.1.74
   (S)-3-Hydroxydodecanoyl-CoA <=> Trans-Dodec-2-enoyl-CoA + H2O  (cytosol)
   Genes: k141_106_24
   Rhea 31075, 31076; KEGG R04170; MetaNetX MNXR97890

9. Acyl-CoA dehydrogenase (tetradecanoyl-CoA) (ACOAD6f), EC 1.3.3.6, 1.3.8.7, 1.3.8.8, 1.3.8.9, 1.3.99.-, 1.3.99.3
   FAD + Tetradecanoyl-CoA (n-C14:0CoA) <=> FADH2 + Trans-Tetradec-2-enoyl-CoA  (cytosol)
   Genes: k141_49_33
   Rhea 28358, 28359; KEGG R03990; MetaNetX MNXR95300

10. 3-cis-2-trans-enoyl-CoA isomerase (CTECOAI6), EC 5.3.3.8
   Tetradecenoyl-CoA (n-C14:1CoA) <=> Trans-Tetradec-2-enoyl-CoA  (cytosol)
   Genes: k141_106_24
   MetaNetX MNXR96940

11. 3-hydroxyacyl-CoA dehydratase (3-hydroxytetradecanoyl-CoA) (ECOAH6), EC 4.2.1.17, 4.2.1.74
   (S)-3-Hydroxytetradecanoyl-CoA <=> H2O + Trans-Tetradec-2-enoyl-CoA  (cytosol)
   Genes: k141_106_24
   Rhea 31171, 31172; KEGG R04740; MetaNetX MNXR97891

12. Acyl-CoA dehydrogenase (octadecanoyl-CoA) (ACOAD8f)
   FAD + Stearoyl-CoA (n-C18:0CoA) <=> FADH2 + Trans-Octadec-2-enoyl-CoA  (cytosol)
   Genes: k141_49_33
   Rhea 40843, 40844; MetaNetX MNXR95317

13. 3-cis-2-trans-enoyl-CoA isomerase (CTECOAI8), EC 5.3.3.8
   Octadecenoyl-CoA (n-C18:1CoA) <=> Trans-Octadec-2-enoyl-CoA  (cytosol)
   Genes: k141_106_24
   MetaNetX MNXR96942

14. 3-hydroxyacyl-CoA dehydratase (3-hydroxyoctadecanoyl-CoA) (ECOAH8), EC 4.2.1.134, 4.2.1.17
   (S)-3-Hydroxyoctadecanoyl-CoA <=> H2O + Trans-Octadec-2-enoyl-CoA  (cytosol)
   Genes: k141_106_24
   MetaNetX MNXR97893

15. 3-cis-2-trans-enoyl-CoA isomerase (CTECOAI7), EC 5.3.3.8
   Hexadecenoyl-CoA (n-C16:1CoA) <=> Trans-Hexadec-2-enoyl-CoA  (cytosol)
   Genes: k141_106_24
   MetaNetX MNXR96941

16. Acyl-CoA dehydrogenase (hexadecanoyl-CoA) (ACOAD7f), EC 1.3.3.6, 1.3.8.7, 1.3.8.8, 1.3.8.9, 1.3.99.-, 1.3.99.3
   FAD + Palmitoyl-CoA (n-C16:0CoA) <=> FADH2 + Trans-Hexadec-2-enoyl-CoA  (cytosol)
   Genes: k141_49_33
   Rhea 30747, 30748; KEGG R01279; MetaNetX MNXR95301

17. 3-hydroxyacyl-CoA dehydratase (3-hydroxyhexadecanoyl-CoA) (ECOAH7), EC 4.2.1.17, 4.2.1.74
   (S)-3-Hydroxyhexadecanoyl-CoA <=> H2O + Trans-Hexadec-2-enoyl-CoA  (cytosol)
   Genes: k141_106_24
   Rhea 31163, 31164; KEGG R04738; MetaNetX MNXR97892

18. 3-hydroxyacyl-CoA dehydratase (3-hydroxybutanoyl-CoA) (ECOAH1), EC 4.2.1.150, 4.2.1.17, 4.2.1.55
   (S)-3-Hydroxybutanoyl-CoA <=> Crotonoyl-CoA + H2O  (cytosol)
   Genes: k141_106_24
   Rhea 26558, 26559; KEGG R03026; MetaNetX MNXR97883

19. Acyl-CoA dehydrogenase (butanoyl-CoA) (ACOAD1fr)
   Crotonoyl-CoA + FADH2 => Butanoyl-CoA + FAD  (cytosol)
   Genes: k141_49_31 or k141_49_32 or k141_49_33

20. Acetyl-CoA C-acyltransferase (butanoyl-CoA) (r) (ACACT2r), EC 2.3.1.16, 2.3.1.9
   Acetyl-CoA + Butanoyl-CoA <=> 3-Oxohexanoyl-CoA + CoA  (cytosol)
   Rhea 31111, 31112; KEGG R01177; MetaNetX MNXR95196

21. Acyl-CoA dehydrogenase (butanoyl-CoA) (ACOAD1f), EC 1.3.3.6, 1.3.8.1, 1.3.8.7, 1.3.99.-, 1.3.99.3
   Butanoyl-CoA + FAD => Crotonoyl-CoA + FADH2  (cytosol)
   Genes: k141_49_33
   Rhea 24004, 24005; KEGG R01175; MetaNetX MNXR95302

22. 3-hydroxyacyl-CoA dehydrogenase (3-oxooctadecanoyl-CoA) (HACD8i), EC 1.1.1.35
   (S)-3-Hydroxyoctadecanoyl-CoA + NAD+ => 3-Oxooctadecanoyl-CoA + H+ + NADH  (cytosol)
   Genes: k141_106_24
   MetaNetX MNXR100549

23. Acetyl-CoA acyltransferase (hexadecanoyl-CoA), (r) (ACACT8r)
   3-Oxooctadecanoyl-CoA + CoA <=> Acetyl-CoA + Palmitoyl-CoA (n-C16:0CoA)  (cytosol)
   Rhea 35279, 35280; MetaNetX MNXR95204

24. Acetyl-CoA C-acyltransferase (octanoyl-CoA) (r) (ACACT4r), EC 2.3.1.16, 2.3.1.9
   Acetyl-CoA + Octanoyl-CoA (n-C8:0CoA) <=> 3-Oxodecanoyl-CoA + CoA  (cytosol)
   Rhea 31087, 31088; KEGG R03778; MetaNetX MNXR95198

25. Acetyl-CoA carboxylase (ACCOAC), EC 6.4.1.2
   Acetyl-CoA + ATP + Bicarbonate => ADP + H+ + Malonyl CoA + Phosphate  (cytosol)
   Genes: k141_110_9 or k141_13_21 or k141_13_22 or k141_25_15 or k141_25_16 or (k141_110_9 and k141_25_16) or (k141_13_20 and k141_25_15) or (k141_13_21 and k141_97_191) or (k141_13_22 and k141_25_16) or (k141_25_15 and k141_25_16) or (k141_25_15 and k141_25_17) or (k141_25_15 and k141_97_172) or (k141_25_15 and k141_97_191) or (k141_25_15 and k141_25_17 and k141_97_172)
   Rhea 11308, 11309; KEGG R00742; MetaNetX MNXR95219

26. Malonyl-CoA-ACP transacylase (MCOATA), EC 2.3.1.-, 2.3.1.0, 2.3.1.39, 2.3.1.85, 2.3.1.86
   Acyl carrier protein + Malonyl CoA <=> CoA + Malonyl-[acyl-carrier protein]  (cytosol)
   Genes: k141_66_6 or (k141_152_120 and k141_66_6)
   KEGG R01626; MetaNetX MNXR101421

27. Acetyl-CoA C-acyltransferase (3-oxovaleryl-CoA) (VCACT)
   Acetyl-CoA + Propanoyl-CoA <=> 3-Ocopentanoyl-CoA + CoA  (cytosol)
   MetaNetX MNXR105195

28. 3-hydroxyacyl-CoA dehydrogenase (3-hydroxyacyl-CoA dehydrogenase (3-oxovaleryl-CoA)) (HVCD)
   3-Ocopentanoyl-CoA + H+ + NADH <=> 3-Hydroxypentoyl-CoA + NAD+  (cytosol)
   MetaNetX MNXR100745

29. 3-hydroxyacyl-CoA dehydratase (3-hydroxypentanoyl-CoA) (VECOAH)
   3-Hydroxypentoyl-CoA <=> H2O + Pent-2-enoyl-CoA  (cytosol)
   Genes: k141_106_24
   MetaNetX MNXR105198